Xenobiotics metabolism in Salmonella enterica subsp enterica serovar Mbandaka str 2009K 0807
Subsystem of AGORA2 Salmonella enterica subsp enterica serovar Mbandaka str 2009K 0807, a genome-scale metabolic model of Salmonella enterica subsp enterica serovar Mbandaka str 2009K 0807, version 2.01. It holds 44 reactions and 43 genes.

reaction | equation | compartment | EC | gene rule | PMID
alcophosphamide:NAD+ oxidoreductase | Aldophosphamide + H+ + NADH <=> Alcophosphamide + NAD+ | cytosol | - | WP_023219551.1 or SEEM1958_RS12550 or WP_000864928.1 or SEEM1958_RS20980 or SEEM1958_RS11525 or SEEM1958_RS10105 or WP_017465462.1 or SEEM1958_RS16060 or WP_000152566.1 | -
2-carboxybenzaldehyde dehydrogenase | H2O + NAD+ + o-Formylbenzoic acid <=> 2 H+ + NADH + Phthalate | cytosol | - | SEEM1958_RS01620 or WP_001289141.1 or WP_000799940.1 | -
2-Hydroxy-6-oxo-6-(2-carboxyphenyl)-hexa-2,4-dienoate hydrolase | 2-Hydroxy-6-oxo-6-(2-carboxyphenyl)-hexa-2,4-dienoate + H2O <=> H+ + 2-Oxopent-4-enoate + Phthalate | cytosol | - | SEEM1958_RS09585 or WP_001098914.1 | -
2-Hydroxy-6-oxo-(2-aminophenyl)-hexa-2,4-dienoate benzoylhydrolase | 2-Hydroxy-6-oxo-(2-aminophenyl)-hexa-2,4-dienoate + H2O <=> anthranilate + H+ + 2-Oxopent-4-enoate | cytosol | - | WP_001098914.1 or SEEM1958_RS09585 | -
2-Hydroxy-6-oxo-octa-2,4-dienoate acylhydrolase | 2-Hydroxy-6-oxo-octa-2,4-dienoate + H2O <=> H+ + 2-Oxopent-4-enoate + Propionate | cytosol | - | SEEM1958_RS09585 or WP_001098914.1 | -
Cyclohexylamine:oxygen oxidoreductase (deaminating) | Cyclohexylamine + H2O + O2 => Cyclohexanone + Hydrogen peroxide + Ammonium | cytosol | - | SEEM1958_RS06630 or WP_000989181.1 | -
cyclohexane-1,2-dione acylhydrolase (decyclizing) | 6-Oxohexanoate + H+ <=> Cyclohexan-1,2-dione + H2O | cytosol | - | SEEM1958_RS08780 | -
cis-2-Chloro-4-carboxymethylenebut-2-en-1,4-olide cis-trans-isomerase | cis-2-Chlorodienelactone <=> trans-2-Chlorodienelactone | cytosol | - | SEEM1958_RS08785 | -
cis-3-Chloro-2-propene-1-ol:NAD+ oxidoreductase | cis-3-Chloro-2-propene-1-ol + NAD+ <=> cis-3-Chloroallyl aldehyde + H+ + NADH | cytosol | - | WP_000152566.1 or SEEM1958_RS16060 or SEEM1958_RS20980 or SEEM1958_RS11525 or WP_017465462.1 or SEEM1958_RS10105 or WP_023219551.1 or WP_000864928.1 or SEEM1958_RS12550 | -
2,2-Dialkylglycine carboxylyase(amino-transferring) | 2,2-Dialkylglycine + 2 H+ + Pyruvate <=> L-alanine + CO2 + Dialkyl ketone | cytosol | - | WP_000780210.1 | -
Malonyl-CoA:3,4-dichloroaniline N-malonyltransferase | 3,4-Dichloroaniline + Malonyl-CoA <=> N-(3,4-Dichlorophenyl)-malonamate + CoA | cytosol | - | WP_023218154.1 or SEEM1958_RS12465 | -
Dichloromethane chloride-lyase (chloride-hydrolysing) | Dichloromethane + H2O <=> 2 Hydrochloric Acid + formaldehyde | cytosol | - | SEEM1958_RS03350 or SEEM1958_RS24200 or WP_000281718.1 | -
formaldehyde:NAD+ oxidoreductase (mycothiol-formylating) | formaldehyde + Mycothiol + NAD+ <=> H+ + NADH + S-Formylmycothiol | cytosol | - | WP_000799940.1 or WP_001289141.1 or SEEM1958_RS01620 | -
5,6-dihydro-5-fluorouracil amidohydrolase | 5,6-Dihydro-5-fluorouracil + H2O <=> alpha-Fluoro-beta-ureidopropionic acid + H+ | cytosol | - | SEEM1958_RS07215 | -
5-deoxy-5-fluorocytidine aminohydrolase | 5-Deoxy-5-fluorocytidine + H2O + H+ <=> 5-Deoxy-5-fluorouridine + Ammonium | cytosol | - | SEEM1958_RS17480 | -
N-Formimino-L-aspartate iminohydrolase | H2O + N-Formimino-L-aspartate <=> N-Formyl-L-aspartate + Ammonium | cytosol | - | SEEM1958_RS17550 | -
ATP:5-fluorodeoxyuridine 5-phosphotransferase | 5-Fluorodeoxyuridine + ATP <=> 5-Fluorodeoxyuridine monophosphate + ADP | cytosol | - | WP_001173663.1 | -
ATP:5-fluorouridine 5-phosphotransferase | 5-Fluorouridine + ATP <=> 5-Fluorouridine monophosphate + ADP | cytosol | - | SEEM1958_RS04945 or WP_023219023.1 | -
5-fluorouridine monophosphate:diphosphate phospho-alpha-D-ribosyl-transferase | 5-Fluorouracil + H+ + 5-Phospho-alpha-D-ribose 1-diphosphate <=> 5-Fluorouridine monophosphate + Diphosphate | cytosol | - | WP_000334205.1 or SEEM1958_RS07875 | -
ATP:guanidinoethyyl-methyl-phosphate phosphotransferase | ATP + Guanidinoethyl methyl phosphate <=> ADP + H+ + N-Phosphoguanidinoethyl methyl phosphate | cytosol | - | SEEM1958_RS07085 or WP_000529555.1 | -
3-hydroxybenzaldehyde:NADP+ oxidoreductase | 3-Hydroxybenzaldehyde + H2O + NADP+ <=> 3-Hydroxybenzoate + 2 H+ + NADPH | cytosol | - | WP_023218742.1 | -
Trichloroethanol:NAD+ Oxidoreductase | Chloral Hydrate + H+ + NADH => Trichloroethanol + H2O + NAD+ | cytosol | 1.1.1.1 | WP_000152566.1 or SEEM1958_RS16060 or WP_017465462.1 or SEEM1958_RS10105 or SEEM1958_RS11525 or SEEM1958_RS20980 or SEEM1958_RS12550 or WP_000864928.1 or WP_023219551.1 | -
4-Hydroxymethylsalicylaldehyde: NAD+ Oxidoreductase | 2-Hydroxy-4-hydroxymethyl-benzaldehyde + H2O + NAD+ <=> 4-Hydroxymethylsalicylate + 2 H+ + NADH | cytosol | - | WP_000799940.1 or WP_001289141.1 or SEEM1958_RS01620 | -
1-Hydroxy-2-naphthaldehyde: NAD+ Oxidoreductase | 1-Hydroxy-2-naphthaldehyde + H2O + NAD+ <=> 1-Hydroxy-2-naphthoate + 2 H+ + NADH | cytosol | - | SEEM1958_RS01620 or WP_001289141.1 or WP_000799940.1 | -
2-hydroxy-6-oxocyclohexane-1-carbonyl-CoA hydrolase (decyclizing) | 6-Oxo-2-hydroxycyclohexane-1-carboxyl-CoA + H2O <=> 3-Hydroxypimelyl-CoA + H+ | cytosol | - | SEEM1958_RS08690 or WP_000425488.1 | -
6-oxocyclohex-1-ene-1-carbonyl-CoA hydrolase (decyclizing) | 6-Ketoxycyclohex-1-ene-1-carboxyl-CoA + 2 H2O <=> 3-Hydroxypimelyl-CoA + H+ | cytosol | - | WP_001098914.1 or SEEM1958_RS09585 | -
4-hydroxy-5-phenyltetrahydro-1,3-oxazin-2-one:NAD+ oxidoreductase | 4-Hydroxy-5-phenyltetrahydro-1,3-oxazin-2-one + NAD+ <=> 5-Phenyl-1,3-oxazinane-2,4-dione + H+ + NADH | cytosol | - | WP_023219551.1 or WP_000864928.1 or SEEM1958_RS12550 or SEEM1958_RS11525 or WP_017465462.1 or SEEM1958_RS10105 or SEEM1958_RS20980 or SEEM1958_RS16060 or WP_000152566.1 | -
3-Isopropylbut-3-enoyl-CoA thioesterase | 3-Isopropylbut-3-enoyl-CoA + H2O <=> 3-Isopropylbut-3-enoic acid + CoA + 2 H+ | cytosol | - | WP_000425488.1 or SEEM1958_RS08690 | -
4-Isopropenyl-2-oxy-cyclohexanecarboxyl-CoA Hydrolase | 4-Isopropenyl-2-ketocyclohexane-1-carboxyl-CoA + H2O <=> 3-Isopropenylpimelyl-CoA + H+ | cytosol | - | SEEM1958_RS09585 or WP_001098914.1 | -
2-Ketocyclohexane-1-carboxyl-CoA Hydrolase | 2-Oxocyclohexane-1-carbonyl-CoA + H2O <=> 2 H+ + Pimeloyl-CoA | cytosol | - | WP_000425488.1 or SEEM1958_RS08690 | -
p-Methylbenzaldehyde:NADP+ oxidoreductase | H2O + NADP+ + p-Formyltoluene <=> 2 H+ + NADPH + Toluate | cytosol | - | WP_023218742.1 | -
ATP:5-methyldeoxycytidine-5-phosphate phosphotransferase | ATP + Deoxy-5-methylcytidylate <=> 5-Methyldeoxycytidine diphosphate + ADP | cytosol | - | WP_000224567.1 | -
3-Methylsalicylaldehyde: NAD+ Oxidoreductase | H2O + 2-Hydroxy-3-methylbenzaldehyde + NAD+ <=> 3-Methylsalicylate + 2 H+ + NADH | cytosol | - | WP_000799940.1 or WP_001289141.1 or SEEM1958_RS01620 | -
1-Naphthaldehyde: NAD+ Oxidoreductase | 1-Naphthaldehyde + H2O + NAD+ <=> alpha-Naphthoic acid + 2 H+ + NADH | cytosol | - | SEEM1958_RS01620 or WP_001289141.1 or WP_000799940.1 | -
2-Naphthaldehyde: NAD+ Oxidoreductase | 2-Naphthaldehyde + H2O + NAD+ <=> beta-Naphthoic acid + 2 H+ + NADH | cytosol | - | SEEM1958_RS01620 or WP_001289141.1 or WP_000799940.1 | -
6-Oxo-2-hydroxy-7-(4-chlorophenyl)-3,8,8-trichloroocta-2E,4E,7E-trienoate hydrolase | 6-Oxo-2-hydroxy-7-(4-chlorophenyl)-3,8,8-trichloroocta-2E,4E,7E- trienoate + H2O <=> 2-(4-Chlorophenyl)-3,3-dichloropropenoate + H+ + 2-Hydroxy-3-chloropenta-2,4-dienoate | cytosol | - | WP_001098914.1 or SEEM1958_RS09585 | -
Penicillin hydrolase | H2O + Penicillin <=> H+ + Penicilloic acid | cytosol | - | SEEM1958_RS07215 | -
Penicillin G Hydrolase | H2O + Penicillin G => Benzylpenicilloic acid + H+ | cytosol | - | SEEM1958_RS07215 | -
Paraoxon Hydrolase | H2O + Paraoxon <=> 4-nitrophenolate + Diethylphosphoric acid + H+ | cytosol | - | SEEM1958_RS18045 or WP_001736329.1 | -
Parathion Hydrolase | H2O + Parathion <=> 4-nitrophenolate + Diethylthiophosphoric acid + H+ | cytosol | - | SEEM1958_RS18045 or WP_001736329.1 | -
2-phenyl-1,3-propanediol monocarbamate:NAD+ oxidoreductase | 2-Phenyl-1,3-propanediol monocarbamate + NAD+ <=> 3-Carbamoyl-2-phenylpropionaldehyde + H+ + NADH | cytosol | - | SEEM1958_RS16060 or WP_000152566.1 or WP_023219551.1 or WP_000864928.1 or SEEM1958_RS12550 or SEEM1958_RS11525 or WP_017465462.1 or SEEM1958_RS10105 or SEEM1958_RS20980 | -
trans-3-Chloro-2-propene-1-ol:NAD+ oxidoreductase | NAD+ + trans-3-Chloro-2-propene-1-ol <=> H+ + NADH + trans-3-Chloroallyl aldehyde | cytosol | - | SEEM1958_RS20980 or SEEM1958_RS11525 or WP_017465462.1 or SEEM1958_RS10105 or WP_023219551.1 or WP_000864928.1 or SEEM1958_RS12550 or WP_000152566.1 or SEEM1958_RS16060 | -
6-thioinosine 5-monophosphate:NAD+ oxidoreductase | 6-Thioinosine 5-monophosphate + H2O + NAD+ <=> 6-Thioxanthine 5-monophosphate + H+ + NADH | cytosol | - | WP_072073179.1 | -
ATP:viomycin O-phosphotransferase | ATP + Viomycin <=> ADP + H+ + O-Phosphoviomycin | cytosol | - | WP_000002902.1 or SEEM1958_RS22720 | -

Genes: WP_023219551.1, SEEM1958_RS12550, WP_000864928.1, SEEM1958_RS20980, SEEM1958_RS11525, SEEM1958_RS10105, WP_017465462.1, SEEM1958_RS16060, WP_000152566.1, SEEM1958_RS01620, WP_001289141.1, WP_000799940.1, SEEM1958_RS06630, WP_000989181.1, SEEM1958_RS08780, SEEM1958_RS08785, WP_000780210.1, WP_023218154.1, SEEM1958_RS12465, SEEM1958_RS03350, SEEM1958_RS24200, WP_000281718.1, SEEM1958_RS07215, SEEM1958_RS17480, SEEM1958_RS17550, WP_001173663.1, SEEM1958_RS04945, WP_023219023.1, WP_000334205.1, SEEM1958_RS07875, SEEM1958_RS07085, WP_000529555.1, WP_023218742.1, WP_001098914.1, SEEM1958_RS09585, SEEM1958_RS08690, WP_000425488.1, WP_000224567.1, SEEM1958_RS18045, WP_001736329.1, WP_072073179.1, WP_000002902.1, SEEM1958_RS22720